# De Novo Triacylglycerol Biosynthesis TG(a-21:0/14:0/i-20:0) (SMP0103117, PW104157)

Organism: Mus musculus
Category: Metabolic

## Summary
A triglyceride (TG, triacylglycerol, TAG, or triacylglyceride) is an ester derived from glycerol and three fatty acids. Triglycerides are the main constituents of body fat in humans and other animals, as well as vegetable fat. They are also present in the blood to enable the bidirectional transference of adipose fat and blood glucose from the liver, and are a major component of human skin oils (Wikipedia). De novo biosynthesis of triglycerides is also known as the phosphatidic acid pathway, and it is mainly associated with the liver and adipose tissue. All membrane-localized enzymes are coloured dark green in the image. First, dihydroxyacetone phosphate (or glycerone phosphate) from glycolysis is used by the cytosolic enzyme glycerol-3-phosphate dehydrogenase [NAD(+)] to synthesize sn-glycerol 3-phosphate. Second, the mitochondrial outer membrane enzyme glycerol-3-phosphate acyltransferase esterifies an acyl-group to the sn-1 position of sn-glycerol 3-phosphate to form 1-acyl-sn-glycerol 3-phosphate (lysophosphatidic acid or LPA). The next three steps are localized to the endoplasmic reticulum membrane. The enzyme 1-acyl-sn-glycerol-3-phosphate acyltransferase converts LPA into phosphatidic acid (1,2-diacyl-sn-glycerol 3-phosphate) by esterifying an acyl-group to the sn-2 position of the glycerol backbone. Next, magnesium-dependent phosphatidate phosphatase catalyzes the conversion of phosphatidic acid into diacylglycerol. Last, the enzyme diacylglycerol O-acyltransferase synthesizes triacylglycerol from diacylglycerol and a fatty acyl-CoA.

## Proteins
Diacylglycerol O-acyltransferase 1 (Dgat1, Q9Z2A7); Glycerol-3-phosphate acyltransferase 1, mitochondrial (Gpam, Q61586); Phosphatidate phosphatase LPIN1 (Lpin1, Q91ZP3); 1-acyl-sn-glycerol-3-phosphate acyltransferase beta (Agpat2, Q8K3K7); Glycerol-3-phosphate dehydrogenase [NAD(+)], cytoplasmic (Gpd1, P13707)

## Metabolites
Anteisoheneicosanoyl-CoA; Coenzyme A; DG(a-21:0/14:0/0:0); Dihydroxyacetone phosphate; Glycerol 3-phosphate; Hydrogen Ion; Isoeicosanoyl-CoA; LPA(a-21:0/0:0); NAD; NADH; PA(a-21:0/14:0); Phosphate; TG(a-21:0/14:0/i-20:0); Tetradecanoyl-CoA; Water

## Steps
1. NADH + Dihydroxyacetone phosphate + Hydrogen Ion => NAD + Glycerol 3-phosphate; catalysed by Glycerol-3-phosphate dehydrogenase [NAD(+)], cytoplasmic (Gpd1)
2. Anteisoheneicosanoyl-CoA + Glycerol 3-phosphate => Coenzyme A + LPA(a-21:0/0:0); catalysed by Glycerol-3-phosphate acyltransferase 1, mitochondrial (Gpam)
3. Transport: LPA(a-21:0/0:0) [Mitochondrial Outer Membrane] => LPA(a-21:0/0:0) [Endoplasmic Reticulum Membrane]
4. LPA(a-21:0/0:0) + Tetradecanoyl-CoA => Coenzyme A + PA(a-21:0/14:0); catalysed by 1-acyl-sn-glycerol-3-phosphate acyltransferase beta (Agpat2)
5. Water + PA(a-21:0/14:0) => DG(a-21:0/14:0/0:0) + Phosphate; catalysed by Phosphatidate phosphatase LPIN1 (Lpin1)
6. DG(a-21:0/14:0/0:0) + Isoeicosanoyl-CoA => Coenzyme A + TG(a-21:0/14:0/i-20:0); catalysed by Diacylglycerol O-acyltransferase 1 (Dgat1)

## Linked pathways
Glycolysis via Dihydroxyacetone phosphate